Reactions with no subsystem in an organism or community that the file does not name (part 103 of 107)
Subsystem of modelKMX_COL (edkerk/pcSecYeastSpecies), a genome-scale metabolic model of an organism or community that the file does not name. It holds 17128 reactions and 738 genes.

reaction | equation | compartment | EC | gene rule | PMID
r_KLMA_30656_peptide_translation | 509 ATP + 1018 H2O + 509 GTP + 9 Val-tRNA(Val) + 7 Ile-tRNA(Ile) + 15 Leu-tRNA(Leu) + Trp-tRNA(Trp) + 3 Met-tRNA(Met) + 2 His-tRNA(His) + 8 Tyr-tRNA(Tyr) + 18 Ala-tRNA(Ala) + 14 Asn-tRNA(Asn) + 12 Gln-tRNA(Gln) + 10 Gly-tRNA(Gly) + 46 Lys-tRNA(Lys) + 10 Phe-tRNA(Phe) + 4 Pro-tRNA(Pro) + 16 Ser-tRNA(Ser) + 12 Thr-tRNA(Thr) + 18 Asp-tRNA(Asp) + 15 s_0428 + 34 s_0748 → 1018 H+ + 509 ADP + 1018 phosphate + 509 GDP + 9 tRNA(Val), cytoplasmic + 7 tRNA(Ile), cytoplasmic + 15 tRNA(Leu), cytoplasmic + tRNA(Trp), cytoplasmic + 3 tRNA(Met), cytoplasmic + 2 tRNA(His), cytoplasmic + 8 tRNA(Tyr), cytoplasmic + 18 tRNA(Ala), cytoplasmic + 14 tRNA(Asn), cytoplasmic + 12 tRNA(Gln), cytoplasmic + 10 tRNA(Gly), cytoplasmic + 46 tRNA(Lys), cytoplasmic + 10 tRNA(Phe), cytoplasmic + 4 tRNA(Pro), cytoplasmic + 16 tRNA(Ser), cytoplasmic + 12 tRNA(Thr), cytoplasmic + 18 tRNA(Asp), cytoplasmic + 15 s_1583 + 34 s_1591 + KLMA 30656 peptide | cytoplasm | - | - | -
r_KLMA_30664_peptide_translation | 333 ATP + 666 H2O + 333 GTP + 13 Val-tRNA(Val) + 14 Ile-tRNA(Ile) + 12 Leu-tRNA(Leu) + 3 Met-tRNA(Met) + Cys-tRNA(Cys) + 2 His-tRNA(His) + 3 Tyr-tRNA(Tyr) + 16 Ala-tRNA(Ala) + 9 Asn-tRNA(Asn) + 6 Gln-tRNA(Gln) + 12 Gly-tRNA(Gly) + 20 Lys-tRNA(Lys) + 3 Phe-tRNA(Phe) + 11 Pro-tRNA(Pro) + 10 Ser-tRNA(Ser) + 6 Thr-tRNA(Thr) + 7 Asp-tRNA(Asp) + 6 s_0428 + 12 s_0748 → 666 H+ + 333 ADP + 666 phosphate + 333 GDP + 13 tRNA(Val), cytoplasmic + 14 tRNA(Ile), cytoplasmic + 12 tRNA(Leu), cytoplasmic + 3 tRNA(Met), cytoplasmic + tRNA(Cys), cytoplasmic + 2 tRNA(His), cytoplasmic + 3 tRNA(Tyr), cytoplasmic + 16 tRNA(Ala), cytoplasmic + 9 tRNA(Asn), cytoplasmic + 6 tRNA(Gln), cytoplasmic + 12 tRNA(Gly), cytoplasmic + 20 tRNA(Lys), cytoplasmic + 3 tRNA(Phe), cytoplasmic + 11 tRNA(Pro), cytoplasmic + 10 tRNA(Ser), cytoplasmic + 6 tRNA(Thr), cytoplasmic + 7 tRNA(Asp), cytoplasmic + 6 s_1583 + 12 s_1591 + KLMA 30664 peptide | cytoplasm | - | - | -
r_KLMA_30712_peptide_translation | 269 ATP + 538 H2O + 269 GTP + 5 Val-tRNA(Val) + 9 Ile-tRNA(Ile) + 14 Leu-tRNA(Leu) + 2 Met-tRNA(Met) + 5 Cys-tRNA(Cys) + 2 His-tRNA(His) + 4 Tyr-tRNA(Tyr) + 6 Ala-tRNA(Ala) + 5 Asn-tRNA(Asn) + 6 Gln-tRNA(Gln) + 9 Gly-tRNA(Gly) + 17 Lys-tRNA(Lys) + Phe-tRNA(Phe) + 6 Pro-tRNA(Pro) + 9 Ser-tRNA(Ser) + 10 Thr-tRNA(Thr) + 7 Asp-tRNA(Asp) + 10 s_0428 + 7 s_0748 → 538 H+ + 269 ADP + 538 phosphate + 269 GDP + 5 tRNA(Val), cytoplasmic + 9 tRNA(Ile), cytoplasmic + 14 tRNA(Leu), cytoplasmic + 2 tRNA(Met), cytoplasmic + 5 tRNA(Cys), cytoplasmic + 2 tRNA(His), cytoplasmic + 4 tRNA(Tyr), cytoplasmic + 6 tRNA(Ala), cytoplasmic + 5 tRNA(Asn), cytoplasmic + 6 tRNA(Gln), cytoplasmic + 9 tRNA(Gly), cytoplasmic + 17 tRNA(Lys), cytoplasmic + tRNA(Phe), cytoplasmic + 6 tRNA(Pro), cytoplasmic + 9 tRNA(Ser), cytoplasmic + 10 tRNA(Thr), cytoplasmic + 7 tRNA(Asp), cytoplasmic + 10 s_1583 + 7 s_1591 + KLMA 30712 peptide | cytoplasm | - | - | -
r_KLMA_40011_peptide_translation | 609 ATP + 1218 H2O + 609 GTP + 14 Val-tRNA(Val) + 14 Ile-tRNA(Ile) + 19 Leu-tRNA(Leu) + 2 Trp-tRNA(Trp) + 8 Met-tRNA(Met) + Cys-tRNA(Cys) + 5 His-tRNA(His) + 5 Tyr-tRNA(Tyr) + 22 Ala-tRNA(Ala) + 14 Asn-tRNA(Asn) + 22 Gln-tRNA(Gln) + 13 Gly-tRNA(Gly) + 41 Lys-tRNA(Lys) + 9 Phe-tRNA(Phe) + 7 Pro-tRNA(Pro) + 26 Ser-tRNA(Ser) + 10 Thr-tRNA(Thr) + 26 Asp-tRNA(Asp) + 16 s_0428 + 30 s_0748 → 1218 H+ + 609 ADP + 1218 phosphate + 609 GDP + 14 tRNA(Val), cytoplasmic + 14 tRNA(Ile), cytoplasmic + 19 tRNA(Leu), cytoplasmic + 2 tRNA(Trp), cytoplasmic + 8 tRNA(Met), cytoplasmic + tRNA(Cys), cytoplasmic + 5 tRNA(His), cytoplasmic + 5 tRNA(Tyr), cytoplasmic + 22 tRNA(Ala), cytoplasmic + 14 tRNA(Asn), cytoplasmic + 22 tRNA(Gln), cytoplasmic + 13 tRNA(Gly), cytoplasmic + 41 tRNA(Lys), cytoplasmic + 9 tRNA(Phe), cytoplasmic + 7 tRNA(Pro), cytoplasmic + 26 tRNA(Ser), cytoplasmic + 10 tRNA(Thr), cytoplasmic + 26 tRNA(Asp), cytoplasmic + 16 s_1583 + 30 s_1591 + KLMA 40011 peptide | cytoplasm | - | - | -
r_KLMA_40012_peptide_translation | 1035 ATP + 2070 H2O + 1035 GTP + 30 Val-tRNA(Val) + 29 Ile-tRNA(Ile) + 39 Leu-tRNA(Leu) + 8 Trp-tRNA(Trp) + 9 Met-tRNA(Met) + 5 Cys-tRNA(Cys) + 11 His-tRNA(His) + 11 Tyr-tRNA(Tyr) + 24 Ala-tRNA(Ala) + 18 Asn-tRNA(Asn) + 21 Gln-tRNA(Gln) + 31 Gly-tRNA(Gly) + 59 Lys-tRNA(Lys) + 18 Phe-tRNA(Phe) + 26 Pro-tRNA(Pro) + 36 Ser-tRNA(Ser) + 27 Thr-tRNA(Thr) + 35 Asp-tRNA(Asp) + 35 s_0428 + 45 s_0748 → 2070 H+ + 1035 ADP + 2070 phosphate + 1035 GDP + 30 tRNA(Val), cytoplasmic + 29 tRNA(Ile), cytoplasmic + 39 tRNA(Leu), cytoplasmic + 8 tRNA(Trp), cytoplasmic + 9 tRNA(Met), cytoplasmic + 5 tRNA(Cys), cytoplasmic + 11 tRNA(His), cytoplasmic + 11 tRNA(Tyr), cytoplasmic + 24 tRNA(Ala), cytoplasmic + 18 tRNA(Asn), cytoplasmic + 21 tRNA(Gln), cytoplasmic + 31 tRNA(Gly), cytoplasmic + 59 tRNA(Lys), cytoplasmic + 18 tRNA(Phe), cytoplasmic + 26 tRNA(Pro), cytoplasmic + 36 tRNA(Ser), cytoplasmic + 27 tRNA(Thr), cytoplasmic + 35 tRNA(Asp), cytoplasmic + 35 s_1583 + 45 s_1591 + KLMA 40012 peptide | cytoplasm | - | - | -
r_KLMA_40039_peptide_translation | 159 ATP + 318 H2O + 159 GTP + 4 Val-tRNA(Val) + 5 Ile-tRNA(Ile) + 10 Leu-tRNA(Leu) + 2 Met-tRNA(Met) + 2 Tyr-tRNA(Tyr) + 7 Ala-tRNA(Ala) + 7 Asn-tRNA(Asn) + 3 Gln-tRNA(Gln) + 2 Gly-tRNA(Gly) + 13 Lys-tRNA(Lys) + 4 Phe-tRNA(Phe) + 2 Pro-tRNA(Pro) + 3 Ser-tRNA(Ser) + 4 Thr-tRNA(Thr) + 3 Asp-tRNA(Asp) + 5 s_0428 + 3 s_0748 → 318 H+ + 159 ADP + 318 phosphate + 159 GDP + 4 tRNA(Val), cytoplasmic + 5 tRNA(Ile), cytoplasmic + 10 tRNA(Leu), cytoplasmic + 2 tRNA(Met), cytoplasmic + 2 tRNA(Tyr), cytoplasmic + 7 tRNA(Ala), cytoplasmic + 7 tRNA(Asn), cytoplasmic + 3 tRNA(Gln), cytoplasmic + 2 tRNA(Gly), cytoplasmic + 13 tRNA(Lys), cytoplasmic + 4 tRNA(Phe), cytoplasmic + 2 tRNA(Pro), cytoplasmic + 3 tRNA(Ser), cytoplasmic + 4 tRNA(Thr), cytoplasmic + 3 tRNA(Asp), cytoplasmic + 5 s_1583 + 3 s_1591 + KLMA 40039 peptide | cytoplasm | - | - | -
r_KLMA_40072_peptide_translation | 2531 ATP + 5062 H2O + 2531 GTP + 91 Val-tRNA(Val) + 63 Ile-tRNA(Ile) + 92 Leu-tRNA(Leu) + 7 Trp-tRNA(Trp) + 30 Met-tRNA(Met) + 10 Cys-tRNA(Cys) + 22 His-tRNA(His) + 31 Tyr-tRNA(Tyr) + 70 Ala-tRNA(Ala) + 51 Asn-tRNA(Asn) + 50 Gln-tRNA(Gln) + 58 Gly-tRNA(Gly) + 118 Lys-tRNA(Lys) + 51 Phe-tRNA(Phe) + 61 Pro-tRNA(Pro) + 97 Ser-tRNA(Ser) + 63 Thr-tRNA(Thr) + 92 Asp-tRNA(Asp) + 73 s_0428 + 135 s_0748 → 5062 H+ + 2531 ADP + 5062 phosphate + 2531 GDP + 91 tRNA(Val), cytoplasmic + 63 tRNA(Ile), cytoplasmic + 92 tRNA(Leu), cytoplasmic + 7 tRNA(Trp), cytoplasmic + 30 tRNA(Met), cytoplasmic + 10 tRNA(Cys), cytoplasmic + 22 tRNA(His), cytoplasmic + 31 tRNA(Tyr), cytoplasmic + 70 tRNA(Ala), cytoplasmic + 51 tRNA(Asn), cytoplasmic + 50 tRNA(Gln), cytoplasmic + 58 tRNA(Gly), cytoplasmic + 118 tRNA(Lys), cytoplasmic + 51 tRNA(Phe), cytoplasmic + 61 tRNA(Pro), cytoplasmic + 97 tRNA(Ser), cytoplasmic + 63 tRNA(Thr), cytoplasmic + 92 tRNA(Asp), cytoplasmic + 73 s_1583 + 135 s_1591 + KLMA 40072 peptide | cytoplasm | - | - | -
r_KLMA_40080_peptide_translation | 411 ATP + 822 H2O + 411 GTP + 15 Val-tRNA(Val) + 6 Ile-tRNA(Ile) + 13 Leu-tRNA(Leu) + 5 Trp-tRNA(Trp) + 2 Met-tRNA(Met) + Cys-tRNA(Cys) + 6 His-tRNA(His) + 12 Tyr-tRNA(Tyr) + 14 Ala-tRNA(Ala) + 12 Asn-tRNA(Asn) + 11 Gln-tRNA(Gln) + 13 Gly-tRNA(Gly) + 22 Lys-tRNA(Lys) + 4 Phe-tRNA(Phe) + 6 Pro-tRNA(Pro) + 10 Ser-tRNA(Ser) + 9 Thr-tRNA(Thr) + 5 Asp-tRNA(Asp) + 32 s_0428 + 7 s_0748 → 822 H+ + 411 ADP + 822 phosphate + 411 GDP + 15 tRNA(Val), cytoplasmic + 6 tRNA(Ile), cytoplasmic + 13 tRNA(Leu), cytoplasmic + 5 tRNA(Trp), cytoplasmic + 2 tRNA(Met), cytoplasmic + tRNA(Cys), cytoplasmic + 6 tRNA(His), cytoplasmic + 12 tRNA(Tyr), cytoplasmic + 14 tRNA(Ala), cytoplasmic + 12 tRNA(Asn), cytoplasmic + 11 tRNA(Gln), cytoplasmic + 13 tRNA(Gly), cytoplasmic + 22 tRNA(Lys), cytoplasmic + 4 tRNA(Phe), cytoplasmic + 6 tRNA(Pro), cytoplasmic + 10 tRNA(Ser), cytoplasmic + 9 tRNA(Thr), cytoplasmic + 5 tRNA(Asp), cytoplasmic + 32 s_1583 + 7 s_1591 + KLMA 40080 peptide | cytoplasm | - | - | -
r_KLMA_40094_peptide_translation | 305 ATP + 610 H2O + 305 GTP + 10 Val-tRNA(Val) + 12 Ile-tRNA(Ile) + 14 Leu-tRNA(Leu) + 2 Trp-tRNA(Trp) + 4 Met-tRNA(Met) + 4 His-tRNA(His) + 6 Tyr-tRNA(Tyr) + 13 Ala-tRNA(Ala) + 6 Asn-tRNA(Asn) + 3 Gln-tRNA(Gln) + 9 Gly-tRNA(Gly) + 15 Lys-tRNA(Lys) + 3 Phe-tRNA(Phe) + 7 Pro-tRNA(Pro) + 15 Ser-tRNA(Ser) + 5 Thr-tRNA(Thr) + 4 Asp-tRNA(Asp) + 13 s_0428 + 7 s_0748 → 610 H+ + 305 ADP + 610 phosphate + 305 GDP + 10 tRNA(Val), cytoplasmic + 12 tRNA(Ile), cytoplasmic + 14 tRNA(Leu), cytoplasmic + 2 tRNA(Trp), cytoplasmic + 4 tRNA(Met), cytoplasmic + 4 tRNA(His), cytoplasmic + 6 tRNA(Tyr), cytoplasmic + 13 tRNA(Ala), cytoplasmic + 6 tRNA(Asn), cytoplasmic + 3 tRNA(Gln), cytoplasmic + 9 tRNA(Gly), cytoplasmic + 15 tRNA(Lys), cytoplasmic + 3 tRNA(Phe), cytoplasmic + 7 tRNA(Pro), cytoplasmic + 15 tRNA(Ser), cytoplasmic + 5 tRNA(Thr), cytoplasmic + 4 tRNA(Asp), cytoplasmic + 13 s_1583 + 7 s_1591 + KLMA 40094 peptide | cytoplasm | - | - | -
r_KLMA_40168_peptide_translation | 9831 ATP + 19662 H2O + 9831 GTP + 288 Val-tRNA(Val) + 314 Ile-tRNA(Ile) + 550 Leu-tRNA(Leu) + 59 Trp-tRNA(Trp) + 108 Met-tRNA(Met) + 53 Cys-tRNA(Cys) + 78 His-tRNA(His) + 134 Tyr-tRNA(Tyr) + 264 Ala-tRNA(Ala) + 279 Asn-tRNA(Asn) + 185 Gln-tRNA(Gln) + 198 Gly-tRNA(Gly) + 338 Lys-tRNA(Lys) + 215 Phe-tRNA(Phe) + 161 Pro-tRNA(Pro) + 436 Ser-tRNA(Ser) + 259 Thr-tRNA(Thr) + 349 Asp-tRNA(Asp) + 195 s_0428 + 452 s_0748 → 19662 H+ + 9831 ADP + 19662 phosphate + 9831 GDP + 288 tRNA(Val), cytoplasmic + 314 tRNA(Ile), cytoplasmic + 550 tRNA(Leu), cytoplasmic + 59 tRNA(Trp), cytoplasmic + 108 tRNA(Met), cytoplasmic + 53 tRNA(Cys), cytoplasmic + 78 tRNA(His), cytoplasmic + 134 tRNA(Tyr), cytoplasmic + 264 tRNA(Ala), cytoplasmic + 279 tRNA(Asn), cytoplasmic + 185 tRNA(Gln), cytoplasmic + 198 tRNA(Gly), cytoplasmic + 338 tRNA(Lys), cytoplasmic + 215 tRNA(Phe), cytoplasmic + 161 tRNA(Pro), cytoplasmic + 436 tRNA(Ser), cytoplasmic + 259 tRNA(Thr), cytoplasmic + 349 tRNA(Asp), cytoplasmic + 195 s_1583 + 452 s_1591 + KLMA 40168 peptide | cytoplasm | - | - | -
r_KLMA_40189_peptide_translation | 137 ATP + 274 H2O + 137 GTP + 10 Val-tRNA(Val) + 3 Ile-tRNA(Ile) + 6 Leu-tRNA(Leu) + 3 Met-tRNA(Met) + 2 Ala-tRNA(Ala) + Asn-tRNA(Asn) + Gln-tRNA(Gln) + 6 Gly-tRNA(Gly) + 4 Lys-tRNA(Lys) + Phe-tRNA(Phe) + 2 Pro-tRNA(Pro) + 3 Ser-tRNA(Ser) + 7 Thr-tRNA(Thr) + 3 Asp-tRNA(Asp) + 10 s_0428 + 6 s_0748 → 274 H+ + 137 ADP + 274 phosphate + 137 GDP + 10 tRNA(Val), cytoplasmic + 3 tRNA(Ile), cytoplasmic + 6 tRNA(Leu), cytoplasmic + 3 tRNA(Met), cytoplasmic + 2 tRNA(Ala), cytoplasmic + tRNA(Asn), cytoplasmic + tRNA(Gln), cytoplasmic + 6 tRNA(Gly), cytoplasmic + 4 tRNA(Lys), cytoplasmic + tRNA(Phe), cytoplasmic + 2 tRNA(Pro), cytoplasmic + 3 tRNA(Ser), cytoplasmic + 7 tRNA(Thr), cytoplasmic + 3 tRNA(Asp), cytoplasmic + 10 s_1583 + 6 s_1591 + KLMA 40189 peptide | cytoplasm | - | - | -
r_KLMA_40228_peptide_translation | 3561 ATP + 7122 H2O + 3561 GTP + 125 Val-tRNA(Val) + 133 Ile-tRNA(Ile) + 236 Leu-tRNA(Leu) + 10 Trp-tRNA(Trp) + 35 Met-tRNA(Met) + 14 Cys-tRNA(Cys) + 30 His-tRNA(His) + 50 Tyr-tRNA(Tyr) + 98 Ala-tRNA(Ala) + 106 Asn-tRNA(Asn) + 61 Gln-tRNA(Gln) + 48 Gly-tRNA(Gly) + 134 Lys-tRNA(Lys) + 94 Phe-tRNA(Phe) + 47 Pro-tRNA(Pro) + 180 Ser-tRNA(Ser) + 113 Thr-tRNA(Thr) + 95 Asp-tRNA(Asp) + 57 s_0428 + 114 s_0748 → 7122 H+ + 3561 ADP + 7122 phosphate + 3561 GDP + 125 tRNA(Val), cytoplasmic + 133 tRNA(Ile), cytoplasmic + 236 tRNA(Leu), cytoplasmic + 10 tRNA(Trp), cytoplasmic + 35 tRNA(Met), cytoplasmic + 14 tRNA(Cys), cytoplasmic + 30 tRNA(His), cytoplasmic + 50 tRNA(Tyr), cytoplasmic + 98 tRNA(Ala), cytoplasmic + 106 tRNA(Asn), cytoplasmic + 61 tRNA(Gln), cytoplasmic + 48 tRNA(Gly), cytoplasmic + 134 tRNA(Lys), cytoplasmic + 94 tRNA(Phe), cytoplasmic + 47 tRNA(Pro), cytoplasmic + 180 tRNA(Ser), cytoplasmic + 113 tRNA(Thr), cytoplasmic + 95 tRNA(Asp), cytoplasmic + 57 s_1583 + 114 s_1591 + KLMA 40228 peptide | cytoplasm | - | - | -
r_KLMA_40243_peptide_translation | 589 ATP + 1178 H2O + 589 GTP + 18 Val-tRNA(Val) + 19 Ile-tRNA(Ile) + 23 Leu-tRNA(Leu) + Trp-tRNA(Trp) + 6 Met-tRNA(Met) + Cys-tRNA(Cys) + 7 His-tRNA(His) + 8 Tyr-tRNA(Tyr) + 9 Ala-tRNA(Ala) + 21 Asn-tRNA(Asn) + 11 Gln-tRNA(Gln) + 14 Gly-tRNA(Gly) + 33 Lys-tRNA(Lys) + 20 Phe-tRNA(Phe) + 13 Pro-tRNA(Pro) + 8 Ser-tRNA(Ser) + 16 Thr-tRNA(Thr) + 13 Asp-tRNA(Asp) + 23 s_0428 + 30 s_0748 → 1178 H+ + 589 ADP + 1178 phosphate + 589 GDP + 18 tRNA(Val), cytoplasmic + 19 tRNA(Ile), cytoplasmic + 23 tRNA(Leu), cytoplasmic + tRNA(Trp), cytoplasmic + 6 tRNA(Met), cytoplasmic + tRNA(Cys), cytoplasmic + 7 tRNA(His), cytoplasmic + 8 tRNA(Tyr), cytoplasmic + 9 tRNA(Ala), cytoplasmic + 21 tRNA(Asn), cytoplasmic + 11 tRNA(Gln), cytoplasmic + 14 tRNA(Gly), cytoplasmic + 33 tRNA(Lys), cytoplasmic + 20 tRNA(Phe), cytoplasmic + 13 tRNA(Pro), cytoplasmic + 8 tRNA(Ser), cytoplasmic + 16 tRNA(Thr), cytoplasmic + 13 tRNA(Asp), cytoplasmic + 23 s_1583 + 30 s_1591 + KLMA 40243 peptide | cytoplasm | - | - | -
r_KLMA_40251_peptide_translation | 777 ATP + 1554 H2O + 777 GTP + 33 Val-tRNA(Val) + 21 Ile-tRNA(Ile) + 40 Leu-tRNA(Leu) + 2 Trp-tRNA(Trp) + 4 Met-tRNA(Met) + 6 His-tRNA(His) + 7 Tyr-tRNA(Tyr) + 22 Ala-tRNA(Ala) + 21 Asn-tRNA(Asn) + 14 Gln-tRNA(Gln) + 10 Gly-tRNA(Gly) + 52 Lys-tRNA(Lys) + 11 Phe-tRNA(Phe) + 14 Pro-tRNA(Pro) + 41 Ser-tRNA(Ser) + 27 Thr-tRNA(Thr) + 24 Asp-tRNA(Asp) + 9 s_0428 + 30 s_0748 → 1554 H+ + 777 ADP + 1554 phosphate + 777 GDP + 33 tRNA(Val), cytoplasmic + 21 tRNA(Ile), cytoplasmic + 40 tRNA(Leu), cytoplasmic + 2 tRNA(Trp), cytoplasmic + 4 tRNA(Met), cytoplasmic + 6 tRNA(His), cytoplasmic + 7 tRNA(Tyr), cytoplasmic + 22 tRNA(Ala), cytoplasmic + 21 tRNA(Asn), cytoplasmic + 14 tRNA(Gln), cytoplasmic + 10 tRNA(Gly), cytoplasmic + 52 tRNA(Lys), cytoplasmic + 11 tRNA(Phe), cytoplasmic + 14 tRNA(Pro), cytoplasmic + 41 tRNA(Ser), cytoplasmic + 27 tRNA(Thr), cytoplasmic + 24 tRNA(Asp), cytoplasmic + 9 s_1583 + 30 s_1591 + KLMA 40251 peptide | cytoplasm | - | - | -
r_KLMA_40274_peptide_translation | 2949 ATP + 5898 H2O + 2949 GTP + 84 Val-tRNA(Val) + 93 Ile-tRNA(Ile) + 133 Leu-tRNA(Leu) + 13 Trp-tRNA(Trp) + 31 Met-tRNA(Met) + 5 Cys-tRNA(Cys) + 36 His-tRNA(His) + 57 Tyr-tRNA(Tyr) + 79 Ala-tRNA(Ala) + 73 Asn-tRNA(Asn) + 62 Gln-tRNA(Gln) + 84 Gly-tRNA(Gly) + 123 Lys-tRNA(Lys) + 77 Phe-tRNA(Phe) + 75 Pro-tRNA(Pro) + 121 Ser-tRNA(Ser) + 55 Thr-tRNA(Thr) + 85 Asp-tRNA(Asp) + 74 s_0428 + 114 s_0748 → 5898 H+ + 2949 ADP + 5898 phosphate + 2949 GDP + 84 tRNA(Val), cytoplasmic + 93 tRNA(Ile), cytoplasmic + 133 tRNA(Leu), cytoplasmic + 13 tRNA(Trp), cytoplasmic + 31 tRNA(Met), cytoplasmic + 5 tRNA(Cys), cytoplasmic + 36 tRNA(His), cytoplasmic + 57 tRNA(Tyr), cytoplasmic + 79 tRNA(Ala), cytoplasmic + 73 tRNA(Asn), cytoplasmic + 62 tRNA(Gln), cytoplasmic + 84 tRNA(Gly), cytoplasmic + 123 tRNA(Lys), cytoplasmic + 77 tRNA(Phe), cytoplasmic + 75 tRNA(Pro), cytoplasmic + 121 tRNA(Ser), cytoplasmic + 55 tRNA(Thr), cytoplasmic + 85 tRNA(Asp), cytoplasmic + 74 s_1583 + 114 s_1591 + KLMA 40274 peptide | cytoplasm | - | - | -
r_KLMA_40302_peptide_translation | 1605 ATP + 3210 H2O + 1605 GTP + 46 Val-tRNA(Val) + 53 Ile-tRNA(Ile) + 65 Leu-tRNA(Leu) + 14 Trp-tRNA(Trp) + 12 Met-tRNA(Met) + 5 Cys-tRNA(Cys) + 21 His-tRNA(His) + 21 Tyr-tRNA(Tyr) + 45 Ala-tRNA(Ala) + 38 Asn-tRNA(Asn) + 16 Gln-tRNA(Gln) + 40 Gly-tRNA(Gly) + 63 Lys-tRNA(Lys) + 23 Phe-tRNA(Phe) + 51 Pro-tRNA(Pro) + 64 Ser-tRNA(Ser) + 40 Thr-tRNA(Thr) + 60 Asp-tRNA(Asp) + 42 s_0428 + 83 s_0748 → 3210 H+ + 1605 ADP + 3210 phosphate + 1605 GDP + 46 tRNA(Val), cytoplasmic + 53 tRNA(Ile), cytoplasmic + 65 tRNA(Leu), cytoplasmic + 14 tRNA(Trp), cytoplasmic + 12 tRNA(Met), cytoplasmic + 5 tRNA(Cys), cytoplasmic + 21 tRNA(His), cytoplasmic + 21 tRNA(Tyr), cytoplasmic + 45 tRNA(Ala), cytoplasmic + 38 tRNA(Asn), cytoplasmic + 16 tRNA(Gln), cytoplasmic + 40 tRNA(Gly), cytoplasmic + 63 tRNA(Lys), cytoplasmic + 23 tRNA(Phe), cytoplasmic + 51 tRNA(Pro), cytoplasmic + 64 tRNA(Ser), cytoplasmic + 40 tRNA(Thr), cytoplasmic + 60 tRNA(Asp), cytoplasmic + 42 s_1583 + 83 s_1591 + KLMA 40302 peptide | cytoplasm | - | - | -
r_KLMA_40328_peptide_translation | 2433 ATP + 4866 H2O + 2433 GTP + 70 Val-tRNA(Val) + 89 Ile-tRNA(Ile) + 137 Leu-tRNA(Leu) + 7 Trp-tRNA(Trp) + 21 Met-tRNA(Met) + 15 Cys-tRNA(Cys) + 18 His-tRNA(His) + 31 Tyr-tRNA(Tyr) + 91 Ala-tRNA(Ala) + 61 Asn-tRNA(Asn) + 41 Gln-tRNA(Gln) + 48 Gly-tRNA(Gly) + 96 Lys-tRNA(Lys) + 47 Phe-tRNA(Phe) + 52 Pro-tRNA(Pro) + 111 Ser-tRNA(Ser) + 68 Thr-tRNA(Thr) + 70 Asp-tRNA(Asp) + 51 s_0428 + 92 s_0748 → 4866 H+ + 2433 ADP + 4866 phosphate + 2433 GDP + 70 tRNA(Val), cytoplasmic + 89 tRNA(Ile), cytoplasmic + 137 tRNA(Leu), cytoplasmic + 7 tRNA(Trp), cytoplasmic + 21 tRNA(Met), cytoplasmic + 15 tRNA(Cys), cytoplasmic + 18 tRNA(His), cytoplasmic + 31 tRNA(Tyr), cytoplasmic + 91 tRNA(Ala), cytoplasmic + 61 tRNA(Asn), cytoplasmic + 41 tRNA(Gln), cytoplasmic + 48 tRNA(Gly), cytoplasmic + 96 tRNA(Lys), cytoplasmic + 47 tRNA(Phe), cytoplasmic + 52 tRNA(Pro), cytoplasmic + 111 tRNA(Ser), cytoplasmic + 68 tRNA(Thr), cytoplasmic + 70 tRNA(Asp), cytoplasmic + 51 s_1583 + 92 s_1591 + KLMA 40328 peptide | cytoplasm | - | - | -
r_KLMA_40369_peptide_translation | 825 ATP + 1650 H2O + 825 GTP + 30 Val-tRNA(Val) + 24 Ile-tRNA(Ile) + 39 Leu-tRNA(Leu) + 7 Trp-tRNA(Trp) + 7 Met-tRNA(Met) + 5 Cys-tRNA(Cys) + 15 His-tRNA(His) + 10 Tyr-tRNA(Tyr) + 14 Ala-tRNA(Ala) + 20 Asn-tRNA(Asn) + 13 Gln-tRNA(Gln) + 26 Gly-tRNA(Gly) + 41 Lys-tRNA(Lys) + 14 Phe-tRNA(Phe) + 9 Pro-tRNA(Pro) + 30 Ser-tRNA(Ser) + 17 Thr-tRNA(Thr) + 27 Asp-tRNA(Asp) + 20 s_0428 + 44 s_0748 → 1650 H+ + 825 ADP + 1650 phosphate + 825 GDP + 30 tRNA(Val), cytoplasmic + 24 tRNA(Ile), cytoplasmic + 39 tRNA(Leu), cytoplasmic + 7 tRNA(Trp), cytoplasmic + 7 tRNA(Met), cytoplasmic + 5 tRNA(Cys), cytoplasmic + 15 tRNA(His), cytoplasmic + 10 tRNA(Tyr), cytoplasmic + 14 tRNA(Ala), cytoplasmic + 20 tRNA(Asn), cytoplasmic + 13 tRNA(Gln), cytoplasmic + 26 tRNA(Gly), cytoplasmic + 41 tRNA(Lys), cytoplasmic + 14 tRNA(Phe), cytoplasmic + 9 tRNA(Pro), cytoplasmic + 30 tRNA(Ser), cytoplasmic + 17 tRNA(Thr), cytoplasmic + 27 tRNA(Asp), cytoplasmic + 20 s_1583 + 44 s_1591 + KLMA 40369 peptide | cytoplasm | - | - | -
r_KLMA_40375_peptide_translation | 569 ATP + 1138 H2O + 569 GTP + 20 Val-tRNA(Val) + 12 Ile-tRNA(Ile) + 30 Leu-tRNA(Leu) + Trp-tRNA(Trp) + 4 Met-tRNA(Met) + Cys-tRNA(Cys) + 9 His-tRNA(His) + 8 Tyr-tRNA(Tyr) + 17 Ala-tRNA(Ala) + 11 Asn-tRNA(Asn) + 19 Gln-tRNA(Gln) + 13 Gly-tRNA(Gly) + 17 Lys-tRNA(Lys) + 13 Phe-tRNA(Phe) + 15 Pro-tRNA(Pro) + 15 Ser-tRNA(Ser) + 17 Thr-tRNA(Thr) + 16 Asp-tRNA(Asp) + 25 s_0428 + 21 s_0748 → 1138 H+ + 569 ADP + 1138 phosphate + 569 GDP + 20 tRNA(Val), cytoplasmic + 12 tRNA(Ile), cytoplasmic + 30 tRNA(Leu), cytoplasmic + tRNA(Trp), cytoplasmic + 4 tRNA(Met), cytoplasmic + tRNA(Cys), cytoplasmic + 9 tRNA(His), cytoplasmic + 8 tRNA(Tyr), cytoplasmic + 17 tRNA(Ala), cytoplasmic + 11 tRNA(Asn), cytoplasmic + 19 tRNA(Gln), cytoplasmic + 13 tRNA(Gly), cytoplasmic + 17 tRNA(Lys), cytoplasmic + 13 tRNA(Phe), cytoplasmic + 15 tRNA(Pro), cytoplasmic + 15 tRNA(Ser), cytoplasmic + 17 tRNA(Thr), cytoplasmic + 16 tRNA(Asp), cytoplasmic + 25 s_1583 + 21 s_1591 + KLMA 40375 peptide | cytoplasm | - | - | -
r_KLMA_40393_peptide_translation | 287 ATP + 574 H2O + 287 GTP + 14 Val-tRNA(Val) + 6 Ile-tRNA(Ile) + 12 Leu-tRNA(Leu) + 3 Met-tRNA(Met) + His-tRNA(His) + 8 Tyr-tRNA(Tyr) + 17 Ala-tRNA(Ala) + 8 Asn-tRNA(Asn) + 3 Gln-tRNA(Gln) + 5 Gly-tRNA(Gly) + 21 Lys-tRNA(Lys) + 2 Phe-tRNA(Phe) + 6 Pro-tRNA(Pro) + 7 Ser-tRNA(Ser) + 12 Thr-tRNA(Thr) + 6 Asp-tRNA(Asp) + 7 s_0428 + 5 s_0748 → 574 H+ + 287 ADP + 574 phosphate + 287 GDP + 14 tRNA(Val), cytoplasmic + 6 tRNA(Ile), cytoplasmic + 12 tRNA(Leu), cytoplasmic + 3 tRNA(Met), cytoplasmic + tRNA(His), cytoplasmic + 8 tRNA(Tyr), cytoplasmic + 17 tRNA(Ala), cytoplasmic + 8 tRNA(Asn), cytoplasmic + 3 tRNA(Gln), cytoplasmic + 5 tRNA(Gly), cytoplasmic + 21 tRNA(Lys), cytoplasmic + 2 tRNA(Phe), cytoplasmic + 6 tRNA(Pro), cytoplasmic + 7 tRNA(Ser), cytoplasmic + 12 tRNA(Thr), cytoplasmic + 6 tRNA(Asp), cytoplasmic + 7 s_1583 + 5 s_1591 + KLMA 40393 peptide | cytoplasm | - | - | -
r_KLMA_40405_peptide_translation | 273 ATP + 546 H2O + 273 GTP + 13 Val-tRNA(Val) + 4 Ile-tRNA(Ile) + 9 Leu-tRNA(Leu) + 2 Met-tRNA(Met) + His-tRNA(His) + 4 Tyr-tRNA(Tyr) + 15 Ala-tRNA(Ala) + 6 Asn-tRNA(Asn) + 5 Gln-tRNA(Gln) + 10 Gly-tRNA(Gly) + 18 Lys-tRNA(Lys) + 7 Phe-tRNA(Phe) + 3 Pro-tRNA(Pro) + 8 Ser-tRNA(Ser) + 4 Thr-tRNA(Thr) + 6 Asp-tRNA(Asp) + 14 s_0428 + 7 s_0748 → 546 H+ + 273 ADP + 546 phosphate + 273 GDP + 13 tRNA(Val), cytoplasmic + 4 tRNA(Ile), cytoplasmic + 9 tRNA(Leu), cytoplasmic + 2 tRNA(Met), cytoplasmic + tRNA(His), cytoplasmic + 4 tRNA(Tyr), cytoplasmic + 15 tRNA(Ala), cytoplasmic + 6 tRNA(Asn), cytoplasmic + 5 tRNA(Gln), cytoplasmic + 10 tRNA(Gly), cytoplasmic + 18 tRNA(Lys), cytoplasmic + 7 tRNA(Phe), cytoplasmic + 3 tRNA(Pro), cytoplasmic + 8 tRNA(Ser), cytoplasmic + 4 tRNA(Thr), cytoplasmic + 6 tRNA(Asp), cytoplasmic + 14 s_1583 + 7 s_1591 + KLMA 40405 peptide | cytoplasm | - | - | -
r_KLMA_40415_peptide_translation | 1393 ATP + 2786 H2O + 1393 GTP + 32 Val-tRNA(Val) + 24 Ile-tRNA(Ile) + 44 Leu-tRNA(Leu) + 3 Trp-tRNA(Trp) + 18 Met-tRNA(Met) + 10 Cys-tRNA(Cys) + 43 His-tRNA(His) + 21 Tyr-tRNA(Tyr) + 40 Ala-tRNA(Ala) + 59 Asn-tRNA(Asn) + 48 Gln-tRNA(Gln) + 36 Gly-tRNA(Gly) + 51 Lys-tRNA(Lys) + 21 Phe-tRNA(Phe) + 32 Pro-tRNA(Pro) + 75 Ser-tRNA(Ser) + 33 Thr-tRNA(Thr) + 42 Asp-tRNA(Asp) + 26 s_0428 + 38 s_0748 → 2786 H+ + 1393 ADP + 2786 phosphate + 1393 GDP + 32 tRNA(Val), cytoplasmic + 24 tRNA(Ile), cytoplasmic + 44 tRNA(Leu), cytoplasmic + 3 tRNA(Trp), cytoplasmic + 18 tRNA(Met), cytoplasmic + 10 tRNA(Cys), cytoplasmic + 43 tRNA(His), cytoplasmic + 21 tRNA(Tyr), cytoplasmic + 40 tRNA(Ala), cytoplasmic + 59 tRNA(Asn), cytoplasmic + 48 tRNA(Gln), cytoplasmic + 36 tRNA(Gly), cytoplasmic + 51 tRNA(Lys), cytoplasmic + 21 tRNA(Phe), cytoplasmic + 32 tRNA(Pro), cytoplasmic + 75 tRNA(Ser), cytoplasmic + 33 tRNA(Thr), cytoplasmic + 42 tRNA(Asp), cytoplasmic + 26 s_1583 + 38 s_1591 + KLMA 40415 peptide | cytoplasm | - | - | -
r_KLMA_40422_peptide_translation | 891 ATP + 1782 H2O + 891 GTP + 36 Val-tRNA(Val) + 26 Ile-tRNA(Ile) + 45 Leu-tRNA(Leu) + 6 Trp-tRNA(Trp) + 6 Met-tRNA(Met) + 4 Cys-tRNA(Cys) + 10 His-tRNA(His) + 17 Tyr-tRNA(Tyr) + 22 Ala-tRNA(Ala) + 24 Asn-tRNA(Asn) + 12 Gln-tRNA(Gln) + 25 Gly-tRNA(Gly) + 33 Lys-tRNA(Lys) + 10 Phe-tRNA(Phe) + 14 Pro-tRNA(Pro) + 49 Ser-tRNA(Ser) + 27 Thr-tRNA(Thr) + 35 Asp-tRNA(Asp) + 21 s_0428 + 23 s_0748 → 1782 H+ + 891 ADP + 1782 phosphate + 891 GDP + 36 tRNA(Val), cytoplasmic + 26 tRNA(Ile), cytoplasmic + 45 tRNA(Leu), cytoplasmic + 6 tRNA(Trp), cytoplasmic + 6 tRNA(Met), cytoplasmic + 4 tRNA(Cys), cytoplasmic + 10 tRNA(His), cytoplasmic + 17 tRNA(Tyr), cytoplasmic + 22 tRNA(Ala), cytoplasmic + 24 tRNA(Asn), cytoplasmic + 12 tRNA(Gln), cytoplasmic + 25 tRNA(Gly), cytoplasmic + 33 tRNA(Lys), cytoplasmic + 10 tRNA(Phe), cytoplasmic + 14 tRNA(Pro), cytoplasmic + 49 tRNA(Ser), cytoplasmic + 27 tRNA(Thr), cytoplasmic + 35 tRNA(Asp), cytoplasmic + 21 s_1583 + 23 s_1591 + KLMA 40422 peptide | cytoplasm | - | - | -
r_KLMA_40430_peptide_translation | 873 ATP + 1746 H2O + 873 GTP + 30 Val-tRNA(Val) + 33 Ile-tRNA(Ile) + 40 Leu-tRNA(Leu) + 2 Trp-tRNA(Trp) + 13 Met-tRNA(Met) + 6 Cys-tRNA(Cys) + 8 His-tRNA(His) + 6 Tyr-tRNA(Tyr) + 38 Ala-tRNA(Ala) + 12 Asn-tRNA(Asn) + 20 Gln-tRNA(Gln) + 26 Gly-tRNA(Gly) + 32 Lys-tRNA(Lys) + 14 Phe-tRNA(Phe) + 18 Pro-tRNA(Pro) + 26 Ser-tRNA(Ser) + 32 Thr-tRNA(Thr) + 19 Asp-tRNA(Asp) + 30 s_0428 + 31 s_0748 → 1746 H+ + 873 ADP + 1746 phosphate + 873 GDP + 30 tRNA(Val), cytoplasmic + 33 tRNA(Ile), cytoplasmic + 40 tRNA(Leu), cytoplasmic + 2 tRNA(Trp), cytoplasmic + 13 tRNA(Met), cytoplasmic + 6 tRNA(Cys), cytoplasmic + 8 tRNA(His), cytoplasmic + 6 tRNA(Tyr), cytoplasmic + 38 tRNA(Ala), cytoplasmic + 12 tRNA(Asn), cytoplasmic + 20 tRNA(Gln), cytoplasmic + 26 tRNA(Gly), cytoplasmic + 32 tRNA(Lys), cytoplasmic + 14 tRNA(Phe), cytoplasmic + 18 tRNA(Pro), cytoplasmic + 26 tRNA(Ser), cytoplasmic + 32 tRNA(Thr), cytoplasmic + 19 tRNA(Asp), cytoplasmic + 30 s_1583 + 31 s_1591 + KLMA 40430 peptide | cytoplasm | - | - | -
r_KLMA_40431_peptide_translation | 391 ATP + 782 H2O + 391 GTP + 9 Val-tRNA(Val) + 12 Ile-tRNA(Ile) + 12 Leu-tRNA(Leu) + Trp-tRNA(Trp) + 4 Met-tRNA(Met) + 4 His-tRNA(His) + 6 Ala-tRNA(Ala) + 12 Asn-tRNA(Asn) + 18 Gln-tRNA(Gln) + 10 Gly-tRNA(Gly) + 30 Lys-tRNA(Lys) + 7 Phe-tRNA(Phe) + 3 Pro-tRNA(Pro) + 23 Ser-tRNA(Ser) + 7 Thr-tRNA(Thr) + 17 Asp-tRNA(Asp) + 9 s_0428 + 11 s_0748 → 782 H+ + 391 ADP + 782 phosphate + 391 GDP + 9 tRNA(Val), cytoplasmic + 12 tRNA(Ile), cytoplasmic + 12 tRNA(Leu), cytoplasmic + tRNA(Trp), cytoplasmic + 4 tRNA(Met), cytoplasmic + 4 tRNA(His), cytoplasmic + 6 tRNA(Ala), cytoplasmic + 12 tRNA(Asn), cytoplasmic + 18 tRNA(Gln), cytoplasmic + 10 tRNA(Gly), cytoplasmic + 30 tRNA(Lys), cytoplasmic + 7 tRNA(Phe), cytoplasmic + 3 tRNA(Pro), cytoplasmic + 23 tRNA(Ser), cytoplasmic + 7 tRNA(Thr), cytoplasmic + 17 tRNA(Asp), cytoplasmic + 9 s_1583 + 11 s_1591 + KLMA 40431 peptide | cytoplasm | - | - | -
r_KLMA_40432_peptide_translation | 1033 ATP + 2066 H2O + 1033 GTP + 40 Val-tRNA(Val) + 29 Ile-tRNA(Ile) + 46 Leu-tRNA(Leu) + 6 Trp-tRNA(Trp) + 15 Met-tRNA(Met) + 15 Cys-tRNA(Cys) + 13 His-tRNA(His) + 17 Tyr-tRNA(Tyr) + 30 Ala-tRNA(Ala) + 24 Asn-tRNA(Asn) + 32 Gln-tRNA(Gln) + 16 Gly-tRNA(Gly) + 30 Lys-tRNA(Lys) + 17 Phe-tRNA(Phe) + 17 Pro-tRNA(Pro) + 32 Ser-tRNA(Ser) + 30 Thr-tRNA(Thr) + 36 Asp-tRNA(Asp) + 29 s_0428 + 42 s_0748 → 2066 H+ + 1033 ADP + 2066 phosphate + 1033 GDP + 40 tRNA(Val), cytoplasmic + 29 tRNA(Ile), cytoplasmic + 46 tRNA(Leu), cytoplasmic + 6 tRNA(Trp), cytoplasmic + 15 tRNA(Met), cytoplasmic + 15 tRNA(Cys), cytoplasmic + 13 tRNA(His), cytoplasmic + 17 tRNA(Tyr), cytoplasmic + 30 tRNA(Ala), cytoplasmic + 24 tRNA(Asn), cytoplasmic + 32 tRNA(Gln), cytoplasmic + 16 tRNA(Gly), cytoplasmic + 30 tRNA(Lys), cytoplasmic + 17 tRNA(Phe), cytoplasmic + 17 tRNA(Pro), cytoplasmic + 32 tRNA(Ser), cytoplasmic + 30 tRNA(Thr), cytoplasmic + 36 tRNA(Asp), cytoplasmic + 29 s_1583 + 42 s_1591 + KLMA 40432 peptide | cytoplasm | - | - | -
r_KLMA_40435_peptide_translation | 537 ATP + 1074 H2O + 537 GTP + 18 Val-tRNA(Val) + 14 Ile-tRNA(Ile) + 25 Leu-tRNA(Leu) + Trp-tRNA(Trp) + 7 Met-tRNA(Met) + 2 Cys-tRNA(Cys) + 5 His-tRNA(His) + 9 Tyr-tRNA(Tyr) + 24 Ala-tRNA(Ala) + 7 Asn-tRNA(Asn) + 11 Gln-tRNA(Gln) + 22 Gly-tRNA(Gly) + 14 Lys-tRNA(Lys) + 8 Phe-tRNA(Phe) + 3 Pro-tRNA(Pro) + 25 Ser-tRNA(Ser) + 15 Thr-tRNA(Thr) + 11 Asp-tRNA(Asp) + 11 s_0428 + 36 s_0748 → 1074 H+ + 537 ADP + 1074 phosphate + 537 GDP + 18 tRNA(Val), cytoplasmic + 14 tRNA(Ile), cytoplasmic + 25 tRNA(Leu), cytoplasmic + tRNA(Trp), cytoplasmic + 7 tRNA(Met), cytoplasmic + 2 tRNA(Cys), cytoplasmic + 5 tRNA(His), cytoplasmic + 9 tRNA(Tyr), cytoplasmic + 24 tRNA(Ala), cytoplasmic + 7 tRNA(Asn), cytoplasmic + 11 tRNA(Gln), cytoplasmic + 22 tRNA(Gly), cytoplasmic + 14 tRNA(Lys), cytoplasmic + 8 tRNA(Phe), cytoplasmic + 3 tRNA(Pro), cytoplasmic + 25 tRNA(Ser), cytoplasmic + 15 tRNA(Thr), cytoplasmic + 11 tRNA(Asp), cytoplasmic + 11 s_1583 + 36 s_1591 + KLMA 40435 peptide | cytoplasm | - | - | -
r_KLMA_40443_peptide_translation | 409 ATP + 818 H2O + 409 GTP + 15 Val-tRNA(Val) + 7 Ile-tRNA(Ile) + 29 Leu-tRNA(Leu) + Trp-tRNA(Trp) + 2 Met-tRNA(Met) + Cys-tRNA(Cys) + 3 His-tRNA(His) + 5 Tyr-tRNA(Tyr) + 18 Ala-tRNA(Ala) + 9 Asn-tRNA(Asn) + 8 Gln-tRNA(Gln) + 7 Gly-tRNA(Gly) + 22 Lys-tRNA(Lys) + 15 Phe-tRNA(Phe) + 10 Pro-tRNA(Pro) + 9 Ser-tRNA(Ser) + 9 Thr-tRNA(Thr) + 7 Asp-tRNA(Asp) + 14 s_0428 + 13 s_0748 → 818 H+ + 409 ADP + 818 phosphate + 409 GDP + 15 tRNA(Val), cytoplasmic + 7 tRNA(Ile), cytoplasmic + 29 tRNA(Leu), cytoplasmic + tRNA(Trp), cytoplasmic + 2 tRNA(Met), cytoplasmic + tRNA(Cys), cytoplasmic + 3 tRNA(His), cytoplasmic + 5 tRNA(Tyr), cytoplasmic + 18 tRNA(Ala), cytoplasmic + 9 tRNA(Asn), cytoplasmic + 8 tRNA(Gln), cytoplasmic + 7 tRNA(Gly), cytoplasmic + 22 tRNA(Lys), cytoplasmic + 15 tRNA(Phe), cytoplasmic + 10 tRNA(Pro), cytoplasmic + 9 tRNA(Ser), cytoplasmic + 9 tRNA(Thr), cytoplasmic + 7 tRNA(Asp), cytoplasmic + 14 s_1583 + 13 s_1591 + KLMA 40443 peptide | cytoplasm | - | - | -
r_KLMA_40444_peptide_translation | 837 ATP + 1674 H2O + 837 GTP + 26 Val-tRNA(Val) + 18 Ile-tRNA(Ile) + 27 Leu-tRNA(Leu) + Trp-tRNA(Trp) + 5 Met-tRNA(Met) + Cys-tRNA(Cys) + His-tRNA(His) + 11 Tyr-tRNA(Tyr) + 26 Ala-tRNA(Ala) + 11 Asn-tRNA(Asn) + 10 Gln-tRNA(Gln) + 24 Gly-tRNA(Gly) + 52 Lys-tRNA(Lys) + 11 Phe-tRNA(Phe) + 26 Pro-tRNA(Pro) + 23 Ser-tRNA(Ser) + 19 Thr-tRNA(Thr) + 43 Asp-tRNA(Asp) + 10 s_0428 + 73 s_0748 → 1674 H+ + 837 ADP + 1674 phosphate + 837 GDP + 26 tRNA(Val), cytoplasmic + 18 tRNA(Ile), cytoplasmic + 27 tRNA(Leu), cytoplasmic + tRNA(Trp), cytoplasmic + 5 tRNA(Met), cytoplasmic + tRNA(Cys), cytoplasmic + tRNA(His), cytoplasmic + 11 tRNA(Tyr), cytoplasmic + 26 tRNA(Ala), cytoplasmic + 11 tRNA(Asn), cytoplasmic + 10 tRNA(Gln), cytoplasmic + 24 tRNA(Gly), cytoplasmic + 52 tRNA(Lys), cytoplasmic + 11 tRNA(Phe), cytoplasmic + 26 tRNA(Pro), cytoplasmic + 23 tRNA(Ser), cytoplasmic + 19 tRNA(Thr), cytoplasmic + 43 tRNA(Asp), cytoplasmic + 10 s_1583 + 73 s_1591 + KLMA 40444 peptide | cytoplasm | - | - | -
r_KLMA_40452_peptide_translation | 231 ATP + 462 H2O + 231 GTP + 13 Val-tRNA(Val) + 5 Ile-tRNA(Ile) + 9 Leu-tRNA(Leu) + Trp-tRNA(Trp) + 4 Met-tRNA(Met) + 3 His-tRNA(His) + 2 Tyr-tRNA(Tyr) + 8 Ala-tRNA(Ala) + 4 Asn-tRNA(Asn) + 2 Gln-tRNA(Gln) + 6 Gly-tRNA(Gly) + 14 Lys-tRNA(Lys) + 4 Phe-tRNA(Phe) + 5 Pro-tRNA(Pro) + 4 Ser-tRNA(Ser) + 4 Thr-tRNA(Thr) + 7 Asp-tRNA(Asp) + 11 s_0428 + 9 s_0748 → 462 H+ + 231 ADP + 462 phosphate + 231 GDP + 13 tRNA(Val), cytoplasmic + 5 tRNA(Ile), cytoplasmic + 9 tRNA(Leu), cytoplasmic + tRNA(Trp), cytoplasmic + 4 tRNA(Met), cytoplasmic + 3 tRNA(His), cytoplasmic + 2 tRNA(Tyr), cytoplasmic + 8 tRNA(Ala), cytoplasmic + 4 tRNA(Asn), cytoplasmic + 2 tRNA(Gln), cytoplasmic + 6 tRNA(Gly), cytoplasmic + 14 tRNA(Lys), cytoplasmic + 4 tRNA(Phe), cytoplasmic + 5 tRNA(Pro), cytoplasmic + 4 tRNA(Ser), cytoplasmic + 4 tRNA(Thr), cytoplasmic + 7 tRNA(Asp), cytoplasmic + 11 s_1583 + 9 s_1591 + KLMA 40452 peptide | cytoplasm | - | - | -
r_KLMA_40465_peptide_translation | 1559 ATP + 3118 H2O + 1559 GTP + 51 Val-tRNA(Val) + 60 Ile-tRNA(Ile) + 80 Leu-tRNA(Leu) + Trp-tRNA(Trp) + 18 Met-tRNA(Met) + 11 Cys-tRNA(Cys) + 9 His-tRNA(His) + 14 Tyr-tRNA(Tyr) + 60 Ala-tRNA(Ala) + 31 Asn-tRNA(Asn) + 18 Gln-tRNA(Gln) + 52 Gly-tRNA(Gly) + 53 Lys-tRNA(Lys) + 23 Phe-tRNA(Phe) + 42 Pro-tRNA(Pro) + 70 Ser-tRNA(Ser) + 40 Thr-tRNA(Thr) + 49 Asp-tRNA(Asp) + 38 s_0428 + 59 s_0748 → 3118 H+ + 1559 ADP + 3118 phosphate + 1559 GDP + 51 tRNA(Val), cytoplasmic + 60 tRNA(Ile), cytoplasmic + 80 tRNA(Leu), cytoplasmic + tRNA(Trp), cytoplasmic + 18 tRNA(Met), cytoplasmic + 11 tRNA(Cys), cytoplasmic + 9 tRNA(His), cytoplasmic + 14 tRNA(Tyr), cytoplasmic + 60 tRNA(Ala), cytoplasmic + 31 tRNA(Asn), cytoplasmic + 18 tRNA(Gln), cytoplasmic + 52 tRNA(Gly), cytoplasmic + 53 tRNA(Lys), cytoplasmic + 23 tRNA(Phe), cytoplasmic + 42 tRNA(Pro), cytoplasmic + 70 tRNA(Ser), cytoplasmic + 40 tRNA(Thr), cytoplasmic + 49 tRNA(Asp), cytoplasmic + 38 s_1583 + 59 s_1591 + KLMA 40465 peptide | cytoplasm | - | - | -
r_KLMA_40482_peptide_translation | 525 ATP + 1050 H2O + 525 GTP + 24 Val-tRNA(Val) + 15 Ile-tRNA(Ile) + 25 Leu-tRNA(Leu) + 2 Trp-tRNA(Trp) + 4 Met-tRNA(Met) + Cys-tRNA(Cys) + 11 His-tRNA(His) + 7 Tyr-tRNA(Tyr) + 14 Ala-tRNA(Ala) + 10 Asn-tRNA(Asn) + 3 Gln-tRNA(Gln) + 24 Gly-tRNA(Gly) + 24 Lys-tRNA(Lys) + 10 Phe-tRNA(Phe) + 13 Pro-tRNA(Pro) + 7 Ser-tRNA(Ser) + 16 Thr-tRNA(Thr) + 16 Asp-tRNA(Asp) + 25 s_0428 + 11 s_0748 → 1050 H+ + 525 ADP + 1050 phosphate + 525 GDP + 24 tRNA(Val), cytoplasmic + 15 tRNA(Ile), cytoplasmic + 25 tRNA(Leu), cytoplasmic + 2 tRNA(Trp), cytoplasmic + 4 tRNA(Met), cytoplasmic + tRNA(Cys), cytoplasmic + 11 tRNA(His), cytoplasmic + 7 tRNA(Tyr), cytoplasmic + 14 tRNA(Ala), cytoplasmic + 10 tRNA(Asn), cytoplasmic + 3 tRNA(Gln), cytoplasmic + 24 tRNA(Gly), cytoplasmic + 24 tRNA(Lys), cytoplasmic + 10 tRNA(Phe), cytoplasmic + 13 tRNA(Pro), cytoplasmic + 7 tRNA(Ser), cytoplasmic + 16 tRNA(Thr), cytoplasmic + 16 tRNA(Asp), cytoplasmic + 25 s_1583 + 11 s_1591 + KLMA 40482 peptide | cytoplasm | - | - | -
r_KLMA_40493_peptide_translation | 499 ATP + 998 H2O + 499 GTP + 18 Val-tRNA(Val) + 16 Ile-tRNA(Ile) + 22 Leu-tRNA(Leu) + 7 Met-tRNA(Met) + Cys-tRNA(Cys) + 4 His-tRNA(His) + 3 Tyr-tRNA(Tyr) + 19 Ala-tRNA(Ala) + 17 Asn-tRNA(Asn) + 14 Gln-tRNA(Gln) + 14 Gly-tRNA(Gly) + 10 Lys-tRNA(Lys) + 12 Phe-tRNA(Phe) + 9 Pro-tRNA(Pro) + 19 Ser-tRNA(Ser) + 15 Thr-tRNA(Thr) + 12 Asp-tRNA(Asp) + 14 s_0428 + 23 s_0748 → 998 H+ + 499 ADP + 998 phosphate + 499 GDP + 18 tRNA(Val), cytoplasmic + 16 tRNA(Ile), cytoplasmic + 22 tRNA(Leu), cytoplasmic + 7 tRNA(Met), cytoplasmic + tRNA(Cys), cytoplasmic + 4 tRNA(His), cytoplasmic + 3 tRNA(Tyr), cytoplasmic + 19 tRNA(Ala), cytoplasmic + 17 tRNA(Asn), cytoplasmic + 14 tRNA(Gln), cytoplasmic + 14 tRNA(Gly), cytoplasmic + 10 tRNA(Lys), cytoplasmic + 12 tRNA(Phe), cytoplasmic + 9 tRNA(Pro), cytoplasmic + 19 tRNA(Ser), cytoplasmic + 15 tRNA(Thr), cytoplasmic + 12 tRNA(Asp), cytoplasmic + 14 s_1583 + 23 s_1591 + KLMA 40493 peptide | cytoplasm | - | - | -
r_KLMA_40500_peptide_translation | 1549 ATP + 3098 H2O + 1549 GTP + 48 Val-tRNA(Val) + 51 Ile-tRNA(Ile) + 108 Leu-tRNA(Leu) + 5 Trp-tRNA(Trp) + 16 Met-tRNA(Met) + 10 Cys-tRNA(Cys) + 12 His-tRNA(His) + 23 Tyr-tRNA(Tyr) + 34 Ala-tRNA(Ala) + 37 Asn-tRNA(Asn) + 34 Gln-tRNA(Gln) + 21 Gly-tRNA(Gly) + 55 Lys-tRNA(Lys) + 23 Phe-tRNA(Phe) + 41 Pro-tRNA(Pro) + 69 Ser-tRNA(Ser) + 60 Thr-tRNA(Thr) + 43 Asp-tRNA(Asp) + 26 s_0428 + 58 s_0748 → 3098 H+ + 1549 ADP + 3098 phosphate + 1549 GDP + 48 tRNA(Val), cytoplasmic + 51 tRNA(Ile), cytoplasmic + 108 tRNA(Leu), cytoplasmic + 5 tRNA(Trp), cytoplasmic + 16 tRNA(Met), cytoplasmic + 10 tRNA(Cys), cytoplasmic + 12 tRNA(His), cytoplasmic + 23 tRNA(Tyr), cytoplasmic + 34 tRNA(Ala), cytoplasmic + 37 tRNA(Asn), cytoplasmic + 34 tRNA(Gln), cytoplasmic + 21 tRNA(Gly), cytoplasmic + 55 tRNA(Lys), cytoplasmic + 23 tRNA(Phe), cytoplasmic + 41 tRNA(Pro), cytoplasmic + 69 tRNA(Ser), cytoplasmic + 60 tRNA(Thr), cytoplasmic + 43 tRNA(Asp), cytoplasmic + 26 s_1583 + 58 s_1591 + KLMA 40500 peptide | cytoplasm | - | - | -
r_KLMA_40503_peptide_translation | 1093 ATP + 2186 H2O + 1093 GTP + 39 Val-tRNA(Val) + 44 Ile-tRNA(Ile) + 51 Leu-tRNA(Leu) + 7 Trp-tRNA(Trp) + 6 Met-tRNA(Met) + 3 Cys-tRNA(Cys) + 8 His-tRNA(His) + 10 Tyr-tRNA(Tyr) + 24 Ala-tRNA(Ala) + 42 Asn-tRNA(Asn) + 26 Gln-tRNA(Gln) + 17 Gly-tRNA(Gly) + 43 Lys-tRNA(Lys) + 22 Phe-tRNA(Phe) + 16 Pro-tRNA(Pro) + 56 Ser-tRNA(Ser) + 30 Thr-tRNA(Thr) + 40 Asp-tRNA(Asp) + 16 s_0428 + 46 s_0748 → 2186 H+ + 1093 ADP + 2186 phosphate + 1093 GDP + 39 tRNA(Val), cytoplasmic + 44 tRNA(Ile), cytoplasmic + 51 tRNA(Leu), cytoplasmic + 7 tRNA(Trp), cytoplasmic + 6 tRNA(Met), cytoplasmic + 3 tRNA(Cys), cytoplasmic + 8 tRNA(His), cytoplasmic + 10 tRNA(Tyr), cytoplasmic + 24 tRNA(Ala), cytoplasmic + 42 tRNA(Asn), cytoplasmic + 26 tRNA(Gln), cytoplasmic + 17 tRNA(Gly), cytoplasmic + 43 tRNA(Lys), cytoplasmic + 22 tRNA(Phe), cytoplasmic + 16 tRNA(Pro), cytoplasmic + 56 tRNA(Ser), cytoplasmic + 30 tRNA(Thr), cytoplasmic + 40 tRNA(Asp), cytoplasmic + 16 s_1583 + 46 s_1591 + KLMA 40503 peptide | cytoplasm | - | - | -
r_KLMA_40522_peptide_translation | 1885 ATP + 3770 H2O + 1885 GTP + 62 Val-tRNA(Val) + 62 Ile-tRNA(Ile) + 84 Leu-tRNA(Leu) + 10 Trp-tRNA(Trp) + 11 Met-tRNA(Met) + 8 Cys-tRNA(Cys) + 21 His-tRNA(His) + 22 Tyr-tRNA(Tyr) + 59 Ala-tRNA(Ala) + 59 Asn-tRNA(Asn) + 29 Gln-tRNA(Gln) + 71 Gly-tRNA(Gly) + 67 Lys-tRNA(Lys) + 50 Phe-tRNA(Phe) + 27 Pro-tRNA(Pro) + 89 Ser-tRNA(Ser) + 61 Thr-tRNA(Thr) + 60 Asp-tRNA(Asp) + 45 s_0428 + 45 s_0748 → 3770 H+ + 1885 ADP + 3770 phosphate + 1885 GDP + 62 tRNA(Val), cytoplasmic + 62 tRNA(Ile), cytoplasmic + 84 tRNA(Leu), cytoplasmic + 10 tRNA(Trp), cytoplasmic + 11 tRNA(Met), cytoplasmic + 8 tRNA(Cys), cytoplasmic + 21 tRNA(His), cytoplasmic + 22 tRNA(Tyr), cytoplasmic + 59 tRNA(Ala), cytoplasmic + 59 tRNA(Asn), cytoplasmic + 29 tRNA(Gln), cytoplasmic + 71 tRNA(Gly), cytoplasmic + 67 tRNA(Lys), cytoplasmic + 50 tRNA(Phe), cytoplasmic + 27 tRNA(Pro), cytoplasmic + 89 tRNA(Ser), cytoplasmic + 61 tRNA(Thr), cytoplasmic + 60 tRNA(Asp), cytoplasmic + 45 s_1583 + 45 s_1591 + KLMA 40522 peptide | cytoplasm | - | - | -
r_KLMA_40530_peptide_translation | 353 ATP + 706 H2O + 353 GTP + 17 Val-tRNA(Val) + 9 Ile-tRNA(Ile) + 13 Leu-tRNA(Leu) + 2 Trp-tRNA(Trp) + 6 Met-tRNA(Met) + 3 Cys-tRNA(Cys) + 4 His-tRNA(His) + 3 Tyr-tRNA(Tyr) + 9 Ala-tRNA(Ala) + 11 Asn-tRNA(Asn) + 17 Gln-tRNA(Gln) + 11 Gly-tRNA(Gly) + 8 Lys-tRNA(Lys) + 10 Phe-tRNA(Phe) + 9 Pro-tRNA(Pro) + 14 Ser-tRNA(Ser) + 11 Thr-tRNA(Thr) + 10 Asp-tRNA(Asp) + 5 s_0428 + 4 s_0748 → 706 H+ + 353 ADP + 706 phosphate + 353 GDP + 17 tRNA(Val), cytoplasmic + 9 tRNA(Ile), cytoplasmic + 13 tRNA(Leu), cytoplasmic + 2 tRNA(Trp), cytoplasmic + 6 tRNA(Met), cytoplasmic + 3 tRNA(Cys), cytoplasmic + 4 tRNA(His), cytoplasmic + 3 tRNA(Tyr), cytoplasmic + 9 tRNA(Ala), cytoplasmic + 11 tRNA(Asn), cytoplasmic + 17 tRNA(Gln), cytoplasmic + 11 tRNA(Gly), cytoplasmic + 8 tRNA(Lys), cytoplasmic + 10 tRNA(Phe), cytoplasmic + 9 tRNA(Pro), cytoplasmic + 14 tRNA(Ser), cytoplasmic + 11 tRNA(Thr), cytoplasmic + 10 tRNA(Asp), cytoplasmic + 5 s_1583 + 4 s_1591 + KLMA 40530 peptide | cytoplasm | - | - | -